Glutathione metabolism - Halorhabdus sp. CBA1104
KEGG pathway hala00480
Organism: Halorhabdus sp. CBA1104 (Prokaryotes > Archaea > Methanobacteriota > Halorhabdus)
Genes are placed on KEGG's reference pathway by orthology. The organism may not use every step.
Class: Metabolism > Metabolism of other amino acids

## Reactions
  L-Glutamate => gamma-L-Glutamyl-L-cysteine. ATP + L-Glutamate + L-Cysteine <=> ADP + Orthophosphate + gamma-L-Glutamyl-L-cysteine (R00894, EC 6.3.2.2). Catalysed by glutamate---cysteine ligase / carboxylate-amine ligase: Hrd1104_05445.
  NADP+ => NADPH. Isocitrate + NADP+ <=> 2-Oxoglutarate + CO2 + NADPH + H+ (R00267, EC 1.1.1.42). Catalysed by isocitrate dehydrogenase: Hrd1104_06115.
  Bis-gamma-glutamylcystine => gamma-L-Glutamyl-L-cysteine. 2 gamma-L-Glutamyl-L-cysteine + NADP+ <=> Bis-gamma-glutamylcystine + NADPH + H+ (R02742, EC 1.8.1.13). Catalysed by bis-gamma-glutamylcystine reductase: Hrd1104_05185, Hrd1104_08065.
